186192.0 (lanl/friendlyNets): biotin biosynthesis I
Organism: Marinithermus hydrothermalis
8 reactions and 6 genes.
The model file names no subsystems; reactions are grouped by the subsystem or pathway that their identifiers have in BiGG, VMH, KEGG or MetaCyc, so a group may be only a fragment of its pathway.

1. 3-oxo-glutaryl-[acp] methyl ester synthase
   Malonyl-acp-methyl-ester + Malonyl-acyl-carrierprotein- <-> CO2 + ACP + 3-Ketoglutaryl-ACP-methyl-ester  (cytosol)
   Genes: AEB11588.1 or AEB12867.1

2. 3-oxo-glutaryl-[acp] methyl ester reductase, EC 1.1.1.100
   3-Ketoglutaryl-ACP-methyl-ester + NADPH + H+ <-> 3-Hydroxyglutaryl-ACP-methyl-ester + NADP  (cytosol)
   Genes: AEB11590.1

3. RXN-11477, EC 4.2.1.59
   3-Hydroxyglutaryl-ACP-methyl-ester -> H2O + Enoylglutaryl-ACP-methyl-esters  (cytosol)
   Genes: AEB11097.1

4. RXN-11478, EC 1.3.1.10
   Enoylglutaryl-ACP-methyl-esters + NADPH + H+ <-> Glutaryl-ACP-methyl-esters + NADP  (cytosol)
   Genes: AEB11105.1

5. 3-oxo-pimeloyl-[acp] methyl ester reductase, EC 1.1.1.100
   3-Ketopimeloyl-ACP-methyl-esters + NADPH + H+ <-> NADP + 3-hydroxypimeloyl-ACP-methyl-esters  (cytosol)
   Genes: AEB11590.1

6. RXN-11481, EC 4.2.1.59
   3-hydroxypimeloyl-ACP-methyl-esters -> H2O + Enoylpimeloyl-ACP-methyl-esters  (cytosol)
   Genes: AEB11097.1

7. RXN-11482, EC 1.3.1.10
   Enoylpimeloyl-ACP-methyl-esters + NADPH + H+ <-> O-[S-(6-methoxycarbonylhexanoyl)pantetheine-4'-phosphoryl]-L-serine(1-) residue + NADP  (cytosol)
   Genes: AEB11105.1

8. biotin synthase, EC 2.8.1.6
   2 S-Adenosyl-L-methionine + L-Cysteine + Dethiobiotin -> L-Alanine + 2 L-Methionine + BIOT + 2 5'-Deoxyadenosine  (cytosol)
   Genes: AEB12613.1